A KEGG organism pathway
Organism: Methylomicrobium lacus (Prokaryotes > Bacteria > other Gammaproteobacteria > Methylomicrobium)
The steps and any description are KEGG's general ones. This genome's genes are matched to them by orthology.
Only part of this genome's gene assignments is listed here.

## Reactions
Ammonia => Hydroxylamine. Ammonia + Oxygen + Ubiquinol <=> Hydroxylamine + H2O + Ubiquinone (R00148, EC 1.14.99.39). Catalysed by methane/ammonia monooxygenase subunit B: amoB (ACEPPP_08620); methane/ammonia monooxygenase subunit C: amoC (ACEPPP_08630).
Nitrite => Ammonia. Ammonia + 3 NAD+ + 2 H2O <=> Nitrite + 3 NADH + 3 H+ (R00787, EC 1.7.1.15). Catalysed by nitrite reductase (NADH) large subunit: nirB (ACEPPP_06960); nitrite reductase (NADH) small subunit: nirD (ACEPPP_06955).

Name of this pathway: Nitrogen cycle - Methylomicrobium lacus
KEGG pathway mlau01310
Class: Pathway map

This map is essentially the same as map00910 Nitrogen metabolism, but an emphasis here is how chemical compounds are transformed as a biogeochemical cycle and how different microorganisms are involved in specific transformation processes represented by KEGG module M numbers. They include: nitrogen fixation of converting atmospheric nitrogen to ammonia by diazotrophs, such as Rhizobium and Klebsiella, nitrification or oxidation of ammonia to nitrite and nitrate by denitrifying bacteria, such as Nitrosospira, denitrification or reduction of nitrate ultimately to molecular nitrogen by denitrifying bacteria, such as Pseudomonas, dissimilatory nitrate reduction from nitrate to ammonia by many bacteria including Enterobacteria, and annamox or anaerobic ammonium oxidation for conversion of nitrite and ammonium ion directly to molecular nitrogen by certain Planctomycetota. In the nitrogen cycle, eukaryotes are involved only in the energy-consuming assimilatory nitrate reduction. More details of organism groups responsible for each transformation step can be viewed from Taxonomy mapping.
